One subsystem of Flavobacterium johnsonia johnsoniae UW101 SEED model (ModelSEED/ProjectNotebooks), a genome-scale metabolic model of an organism or community that the file does not name: 4 reactions and 7 genes.

reaction | equation | compartment | EC | gene rule | PMID
dTTP:alpha-D-glucose-1-phosphate thymidylyltransferase | Glucose-1-phosphate + TTP <-> PPi + dTDPglucose | cytosol | 2.7.7.24 | (peg.1059) or (peg.108) or (peg.329) | -
dTDPglucose 4,6-hydro-lyase | dTDPglucose -> H2O + dTDP-4-oxo-6-deoxy-D-glucose | cytosol | 4.2.1.46 | (peg.1032) or (peg.352) | -
dTDP-4-dehydro-6-deoxy-D-glucose 3,5-epimerase | dTDP-4-oxo-6-deoxy-D-glucose <-> dTDP-4-oxo-L-rhamnose | cytosol | 5.1.3.13 | peg.331 | -
dTDP-6-deoxy-L-mannose:NADP+ 4-oxidoreductase | NADP + dTDP-rhamnose <-> NADPH + H+ + dTDP-4-oxo-L-rhamnose | cytosol | 1.1.1.133 | peg.330 | -

Subsystem: dTDP-rhamnose synthesis